mouse brain-specific GEM (BaloniLab/iMiceBrain): Vitamin A metabolism
Organism: Mus musculus
21 reactions and 17 genes.

1. Retinal:NAD+ Oxidoreductase
   H2O + NAD+ + Retinal => 2 H+ + NADH + All-Trans-Retinoate  (endoplasmic Reticulum)
   Genes: Aldh1a2 or Aldh1a1

2. RE2659
   All-Trans-Retinoate <=> 13-Cis-Retinoate  (endoplasmic Reticulum)

3. Retinal Dehydrogenase
   H2O + NAD+ + 13-Cis-Retinal <=> 2 H+ + NADH + 13-Cis-Retinoate  (endoplasmic Reticulum)

4. RE2658
   All-Trans-Retinoate <=> 9-Cis-Retinoate  (endoplasmic Reticulum)

5. Retinal Dehydrogenase
   H2O + NAD+ + All-Trans-Retinal <=> 2 H+ + NADH + 9-Cis-Retinoate  (endoplasmic Reticulum)

6. Retinal Dehydrogenase
   H2O + NAD+ + 13-Cis-Retinal <=> 2 H+ + NADH + All-Trans-Retinoate  (endoplasmic Reticulum)

7. RE2655
   Retinal <=> 13-Cis-Retinal  (endoplasmic Reticulum)

8. RE2651
   Retinal <=> All-Trans-Retinal  (endoplasmic Reticulum)

9. Retinol dehydrogenase (all-trans,NADPH), EC 1.1.1.-, 1.1.1.300
   NADP+ + Retinol => H+ + NADPH + Retinal  (cytoplasm)
   Genes: Rdh10 or Rdh13 or Rdh12 or Rdh11 or Sdr16c5 or Rdh14 or Rdh8

10. Retinol dehydrogenase (all-trans), EC 1.1.1.1, 1.1.1.105
   NAD+ + Retinol <=> H+ + NADH + Retinal  (cytoplasm)
   Genes: Rdh5 or Rdh7 or Rdh19 or Rdh9 or Rdh16 or Rdh16f2 or Rdh1

11. Retinol dehydrogenase (11-cis,NADPH), EC 1.1.1.-
   NADP+ + 11-Cis-Retinol => H+ + NADPH + 11-Cis-Retinal  (cytoplasm)
   Genes: Rdh13 or Rdh12 or Rdh11 or Rdh14 or Sdr16c5

12. Retinol dehydrogenase (11-cis,NADH), EC 1.1.1.315
   NAD+ + 11-Cis-Retinol <=> H+ + NADH + 11-Cis-Retinal  (cytoplasm)
   Genes: Rdh5

13. Retinol dehydrogenase (9-cis,NADH), EC 1.1.1.315
   NAD+ + 9-Cis-Retinol <=> H+ + NADH + All-Trans-Retinal  (cytoplasm)
   Genes: Rdh5

14. Retinol dehydrogenase (9-cis,NADPH), EC 1.1.1.-
   NADP+ + 9-Cis-Retinol => H+ + NADPH + All-Trans-Retinal  (cytoplasm)
   Genes: Sdr16c5 or Rdh13 or Rdh12 or Rdh11 or Rdh14 or Rdh8

15. Retinyl ester hydrolase
   H2O + Fatty Acid Retinol => H+ + R Total 2 Position + Retinol  (cytoplasm)

16. Lecithin retinol acyltransferase
   Phosphatidylcholine + Retinol => 1-Acyl-Sn-Glycero-3-Phosphocholine + Fatty Acid Retinol  (cytoplasm)
   Genes: Lrat

17. Retinol acyltransferase
   Retinol + R Total 2 Coenzyme A => CoA + Fatty Acid Retinol  (cytoplasm)

18. Lecithin retinol acyltransferase (11-cis)
   Phosphatidylcholine + 11-Cis-Retinol => 1-Acyl-Sn-Glycero-3-Phosphocholine + Fatty Acid 11-Cis-Retinol  (cytoplasm)

19. Retinyl ester hydrolase (11-cis)
   H2O + Fatty Acid 11-Cis-Retinol => H+ + R Total 2 Position + 11-Cis-Retinol  (cytoplasm)

20. Retinyl ester hydrolase (9-cis)
   H2O + Fatty Acid 9-Cis-Retinol => H+ + R Total 2 Position + 9-Cis-Retinol  (cytoplasm)

21. Lecithin retinol acyltransferase (9-cis)
   Phosphatidylcholine + 9-Cis-Retinol => 1-Acyl-Sn-Glycero-3-Phosphocholine + Fatty Acid 9-Cis-Retinol  (cytoplasm)

Genes: Rdh10, Rdh13, Rdh12, Rdh11, Sdr16c5, Rdh14, Rdh8, Aldh1a2, Aldh1a1, Rdh5, Rdh7, Rdh19, Rdh9, Rdh16, Rdh16f2, Rdh1, Lrat